Organism: Escherichia coli DORA_B_14
Category: Metabolite Pathway / Metabolic
Propagated by homology from SMP0641491

## Summary
Phospholipids are membrane components in E. coli. The major phospholipids of E. coli are phosphatidylethanolamine, phosphatidylglycerol, and cardiolipin. All phospholipids contain sn-glycerol-3-phosphate esterified with fatty acids at the sn-1 and sn-2 positions. The reaction starts from a glycerone phosphate (dihydroxyacetone phosphate) produced in glycolysis. The glycerone phosphate is transformed into an sn-glycerol 3-phosphate (glycerol 3 phosphate) by NADPH-driven glycerol-3-phosphate dehydrogenase. sn-Glycerol 3-phosphate is transformed to a 1-acyl-sn-glycerol 3-phosphate (lysophosphatidic acid). This can be achieved by an sn-glycerol-3-phosphate acyltransferase that interacts either with a long-chain acyl-CoA or with an acyl-[acp]. The 1-acyl-sn-glycerol 3-phosphate is transformed into a 1,2-diacyl-sn-glycerol 3-phosphate (phosphatidic acid) through a 1-acylglycerol-3-phosphate O-acyltransferase. This compound is then converted into a CPD-diacylglycerol through a CTP phosphatidate cytididyltransferase. CPD-diacylglycerol can be transformed either into an L-1-phosphatidylserine or an L-1-phosphatidylglycerol-phosphate through a phosphatidylserine synthase or a phosphatidylglycerophosphate synthase, respectively. The L-1-phosphatidylserine transforms into L-1-phosphatidylethanolamine through a phosphatidylserine decarboxylase. On the other hand, L-1-phosphatidylglycerol-phosphate gets transformed into an L-1-phosphatidyl-glycerol through a phosphatidylglycerophosphatase. These 2 products combine to produce a cardiolipin and an ethanolamine. The L-1 phosphatidyl-glycerol can also interact with cardiolipin synthase resulting in a glycerol and a cardiolipin.

## References
PMID 8041620, PMID 9278503, PMID 16738553, PMID 10074094, PMID 6251087, PMID 6997313, PMID 1557036, PMID 2995358

Pathway: Cardiolipin Biosynthesis CL(16:1(9Z)/18:1(9Z)/14:0/16:1(9Z)) (SMP0671881)